Path2Models BMID000000142186: C5-Branched dibasic acid metabolism
Organism: Geobacillus sp. GHH01
5 reactions and 9 genes.
The model assigns no subsystems; reactions are grouped by the KEGG pathway of their KEGG reaction, so a group may be only a fragment of its pathway. Arrows are two-way because the pipeline did not curate directions.

1. R03898 (MNXR15483_i), EC 4.2.1.35
   H2O + citraconate(2-) ⇌ D-erythro-3-methylmalate(2-)  (intracellular)
   Genes: GHH_c27330 or GHH_c27340
   KEGG R03898

2. (2R,3S)-3-methylmalate:NAD+ oxidoreductase (MNXR14719_i), EC 1.1.1.85, 1.1.1.n5
   NADH(2-) + CO(2) + 2-oxobutanoate ⇌ D-erythro-3-methylmalate(2-) + NAD(+)  (intracellular)
   Genes: GHH_c27350
   KEGG R00994

3. (R)-2-Methylmalate hydro-lyase (MNXR7636_i), EC 4.2.1.35
   H2O + citraconate(2-) ⇌ D-citramalate(2-)  (intracellular)
   Genes: GHH_c27330 or GHH_c27340
   KEGG R03896

4. pyruvate:pyruvate acetaldehydetransferase (decarboxylating) (MNXR392_i), EC 2.2.1.6, 4.1.3.18
   H(+) + 2 pyruvate ⇌ CO(2) + 2-acetyllactate  (intracellular)
   Genes: GHH_c03940 or GHH_c21070 or GHH_c27380 or GHH_c27390
   KEGG R00006, R00226

5. Itaconate:CoA ligase (ADP-forming) (MNXR3139_i), EC 6.2.1.5
   CoA + itaconate(2-) + ATP ⇌ itaconyl-CoA(5-) + ADP + phosphate  (intracellular)
   Genes: GHH_c11330 or GHH_c11340
   KEGG R02404